Tyrosine metabolism in Staphylococcus aureus M0104
Subsystem of AGORA2 Staphylococcus aureus M0104, a genome-scale metabolic model of Staphylococcus aureus M0104, version 2.01. It holds 3 reactions and 4 genes.

1. prephenate dehydrogenase (PPND), EC 1.3.1.12
   NAD+ + Prephenate => 3-(4-hydroxyphenyl)pyruvate + CO2 + NADH  (cytosol)
   Genes: 1224919.3.2045_15.peg
   MetaNetX MNXR4402

2. Tyrosine Transaminase (TYRTA), EC 2.6.1.1, 2.6.1.5, 2.6.1.57, 2.6.1.9
   2-Oxoglutarate + L-tyrosine <=> 3-(4-hydroxyphenyl)pyruvate + L-glutamate  (cytosol)
   Genes: 1224919.3.1383_17.peg or 1224919.3.2666_21.peg
   KEGG R00734; MetaNetX MNXR105000

3. PrephenateNADP+ oxidoreductase(decarboxylating) (PPND2), EC 1.3.1.13
   NADP+ + Prephenate => 3-(4-hydroxyphenyl)pyruvate + CO2 + NADPH  (cytosol)
   Genes: B952_RS14340
   MetaNetX MNXR4403